A KEGG organism pathway
Organism: Yersinia pestis D106004 (Prokaryotes > Bacteria > Enterobacteria > Yersinia)
The steps and any description are KEGG's general ones. This genome's genes are matched to them by orthology.

## Reaction sequence 1 (genes listed for only part of it)
Step 1: L-Aspartate => 4-Phospho-L-aspartate. ATP + L-Aspartate <=> ADP + 4-Phospho-L-aspartate (R00480, EC 2.7.2.4). Catalysed by aspartate kinase: lysC (YPD4_3271); bifunctional aspartokinase / homoserine dehydrogenase 1: YPD4_0398; bifunctional aspartokinase / homoserine dehydrogenase 2: metL (YPD4_0100).
Step 2: 4-Phospho-L-aspartate => L-Aspartate 4-semialdehyde. L-Aspartate 4-semialdehyde + Orthophosphate + NADP+ <=> 4-Phospho-L-aspartate + NADPH + H+ (R02291, EC 1.2.1.11). Catalysed by aspartate-semialdehyde dehydrogenase: asd (YPD4_3473).
Step 3: L-Aspartate 4-semialdehyde <=> L-Homoserine. L-Homoserine + NAD+ <=> L-Aspartate 4-semialdehyde + NADH + H+ (R01773, EC 1.1.1.3). Catalysed by bifunctional aspartokinase / homoserine dehydrogenase 1: YPD4_0398; bifunctional aspartokinase / homoserine dehydrogenase 2: metL. Alternatively: L-Homoserine + NADP+ <=> L-Aspartate 4-semialdehyde + NADPH + H+ (R01775, EC 1.1.1.3). Catalysed by bifunctional aspartokinase / homoserine dehydrogenase 1: YPD4_0398; bifunctional aspartokinase / homoserine dehydrogenase 2: metL.
Step 4: L-Homoserine <=> O-Succinyl-L-homoserine. Succinyl-CoA + L-Homoserine <=> CoA + O-Succinyl-L-homoserine (R01777, EC 2.3.1.46). Catalysed by homoserine O-succinyltransferase/O-acetyltransferase: metA (YPD4_3281).
Step 5: O-Succinyl-L-homoserine => L-Cystathionine. O-Succinyl-L-homoserine + L-Cysteine <=> L-Cystathionine + Succinate (R03260, EC 2.5.1.48). Catalysed by cystathionine gamma-synthase: YPD4_0099.
Step 6: From the product of step 3: L-Homoserine => O-Phospho-L-homoserine. ATP + L-Homoserine <=> ADP + O-Phospho-L-homoserine (R01771, EC 2.7.1.39). Catalysed by homoserine kinase: thrB (YPD4_0400).
Step 7: O-Phospho-L-homoserine => L-Cystathionine. Reaction R13363. No gene is listed for this step.
Step 8: L-Cystathionine => L-Homocysteine. L-Cystathionine + H2O <=> L-Homocysteine + Ammonia + Pyruvate (R01286, EC 4.4.1.13). Catalysed by cysteine-S-conjugate beta-lyase: metC (YPD4_0242), metC (YPD4_0591); cysteine-S-conjugate beta-lyase: YPD4_2633.
Step 9: L-Homocysteine => L-Methionine. 5-Methyltetrahydrofolate + L-Homocysteine <=> Tetrahydrofolate + L-Methionine (R00946, EC 2.1.1.13). Catalysed by 5-methyltetrahydrofolate--homocysteine methyltransferase: metH (YPD4_3275). Alternatively: 5-Methyltetrahydropteroyltri-L-glutamate + L-Homocysteine <=> Tetrahydropteroyltri-L-glutamate + L-Methionine (R04405, EC 2.1.1.14). Catalysed by 5-methyltetrahydropteroyltriglutamate--homocysteine methyltransferase: metE (YPD4_3336).

## Reaction sequence 2
Step 1: L-Serine <=> O-Acetyl-L-serine. L-Serine + Acetyl-CoA <=> O-Acetyl-L-serine + CoA (R00586, EC 2.3.1.30). Catalysed by serine O-acetyltransferase: cysE (YPD4_0064).
Step 2: O-Acetyl-L-serine + Hydrogen sulfide => L-Cysteine. O-Acetyl-L-serine + Hydrogen sulfide <=> L-Cysteine + Acetate (R00897, EC 2.5.1.47). Catalysed by cysteine synthase: YPD4_2758, cysK (YPD4_2622), YPD4_3536.

## Reaction sequence 3 (genes listed for only part of it)
Step 1: L-Methionine => S-Adenosyl-L-methionine. Orthophosphate + Diphosphate + S-Adenosyl-L-methionine <=> ATP + L-Methionine + H2O (R00177, EC 2.5.1.6). Catalysed by S-adenosylmethionine synthetase: metK (YPD4_0753).
Step 2: S-Adenosyl-L-methionine => S-Adenosyl-L-homocysteine. Reaction R10404. No gene is listed for this step.
Step 3: S-Adenosyl-L-homocysteine => S-Ribosyl-L-homocysteine. S-Adenosyl-L-homocysteine + H2O <=> S-Ribosyl-L-homocysteine + Adenine (R00194, EC 3.2.2.9). Catalysed by adenosylhomocysteine nucleosidase: mtn (YPD4_2968).
Step 4: S-Ribosyl-L-homocysteine => L-Homocysteine. S-Ribosyl-L-homocysteine <=> (S)-4,5-Dihydroxypentane-2,3-dione + L-Homocysteine (R01291, EC 4.4.1.21). Catalysed by S-ribosylhomocysteine lyase: luxS (YPD4_2891).
Step 5: L-Homocysteine => L-Cystathionine. Reaction R10305. No gene is listed for this step.
Step 6: L-Cystathionine <=> L-Cysteine. Reaction R01001. No gene is listed for this step.

## Further reactions
* S-Adenosyl-L-methionine => S-Adenosylmethioninamine. S-Adenosyl-L-methionine + H+ <=> S-Adenosylmethioninamine + CO2 (R00178, EC 4.1.1.50). Catalysed by S-adenosylmethionine decarboxylase: speD (YPD4_2996).
* S-Adenosylmethioninamine => 5'-Methylthioadenosine. S-Adenosylmethioninamine + Putrescine <=> 5'-Methylthioadenosine + Spermidine (R01920, EC 2.5.1.16). Catalysed by spermidine synthase: speE (YPD4_2995).
* 5'-Methylthioadenosine => 5-Methylthio-D-ribose. 5'-Methylthioadenosine + H2O <=> Adenine + 5-Methylthio-D-ribose (R01401, EC 3.2.2.9). Catalysed by adenosylhomocysteine nucleosidase: mtn.
* 5'-Methylthioadenosine => S-Methyl-5-thio-D-ribose 1-phosphate. 5'-Methylthioadenosine + Orthophosphate <=> Adenine + S-Methyl-5-thio-D-ribose 1-phosphate (R01402, EC 2.4.2.28). Catalysed by purine-nucleoside/S-methyl-5'-thioadenosine phosphorylase / adenosine deaminase: YPD4_2870.
* 4-Methylthio-2-oxobutanoic acid => L-Methionine. 4-Methylthio-2-oxobutanoic acid + L-Glutamate <=> L-Methionine + 2-Oxoglutarate (R07396, EC 2.6.1.57). Catalysed by aromatic-amino-acid transaminase: tyrB (YPD4_0282).
* S-Adenosyl-L-methionine => N-Acyl-L-homoserine lactone + 5'-Methylthioadenosine. Acyl-[acyl-carrier protein] + S-Adenosyl-L-methionine <=> Acyl-carrier protein + 5'-Methylthioadenosine + N-Acyl-L-homoserine lactone (R08940, EC 2.3.1.184). Catalysed by acyl homoserine lactone synthase: YPD4_2147, ytbI (YPD4_0709).
* L-Homoserine => O-Acetyl-L-homoserine. Acetyl-CoA + L-Homoserine <=> CoA + O-Acetyl-L-homoserine (R01776, EC 2.3.1.31). Catalysed by homoserine O-succinyltransferase/O-acetyltransferase: metA.
* O-Acetyl-L-homoserine => L-Homocysteine. O-Acetyl-L-homoserine + Thiosulfate + Thioredoxin + H+ <=> L-Homocysteine + Sulfite + Thioredoxin disulfide + Acetate (R02026). Catalysed by cystathionine gamma-synthase: YPD4_0099.
* O-Acetyl-L-homoserine => L-Cystathionine. O-Acetyl-L-homoserine + L-Cysteine <=> L-Cystathionine + Acetate (R03217, EC 2.5.1.48). Catalysed by cystathionine gamma-synthase: YPD4_0099.
* O-Succinyl-L-homoserine => 2-Oxobutanoate. O-Succinyl-L-homoserine + H2O <=> 2-Oxobutanoate + Succinate + Ammonia (R00999, EC 2.5.1.48). Catalysed by cystathionine gamma-synthase: YPD4_0099.
* 2-Oxobutanoate <=> (S)-2-Aminobutanoate. (S)-2-Aminobutanoate + 2-Oxoglutarate <=> 2-Oxobutanoate + L-Glutamate (R10991, EC 2.6.1.42). Catalysed by branched-chain amino acid aminotransferase: ilvE (YPD4_3434).
* (S)-2-Aminobutanoate => gamma-L-Glutamyl-L-2-aminobutyrate. ATP + L-Glutamate + (S)-2-Aminobutanoate <=> ADP + Orthophosphate + gamma-L-Glutamyl-L-2-aminobutyrate (R10993, EC 6.3.2.2). Catalysed by glutamate---cysteine ligase: gshA (YPD4_2892).
* gamma-L-Glutamyl-L-2-aminobutyrate => Ophthalmate. ATP + gamma-L-Glutamyl-L-2-aminobutyrate + Glycine <=> ADP + Orthophosphate + Ophthalmate (R10994, EC 6.3.2.3). Catalysed by glutathione synthase: gshB (YPD4_0749).
* O-Succinyl-L-homoserine => L-Homocysteine. O-Succinyl-L-homoserine + Hydrogen sulfide <=> L-Homocysteine + Succinate (R01288, EC 2.5.1.48). Catalysed by cystathionine gamma-synthase: YPD4_0099.
* L-Cysteine <=> Pyruvate. L-Cysteine + H2O <=> Hydrogen sulfide + Pyruvate + Ammonia (R00782, EC 4.4.1.13). Catalysed by cysteine-S-conjugate beta-lyase: metC; cysteine-S-conjugate beta-lyase: YPD4_2633.
* 3-Sulfino-L-alanine => 3-Sulfinylpyruvate. 3-Sulfino-L-alanine + 2-Oxoglutarate <=> 3-Sulfinylpyruvate + L-Glutamate (R02619, EC 2.6.1.1). Catalysed by aspartate aminotransferase: aspC (YPD4_1252).
* Mercaptopyruvate => Pyruvate. Mercaptopyruvate + Thioredoxin <=> Hydrogen sulfide + Pyruvate + Thioredoxin disulfide (R03105, EC 2.8.1.2). Catalysed by thiosulfate/3-mercaptopyruvate sulfurtransferase: YPD4_1062.
* L-Cysteine <=> Mercaptopyruvate. L-Cysteine + 2-Oxoglutarate <=> Mercaptopyruvate + Glutamate (R00896, EC 2.6.1.1). Catalysed by aspartate aminotransferase: aspC.
* L-Cysteate <=> 3-Sulfopyruvate. L-Cysteate + 2-Oxoglutarate <=> 3-Sulfopyruvate + L-Glutamate (R02433, EC 2.6.1.1). Catalysed by aspartate aminotransferase: aspC.
* L-Cysteine <=> D-Cysteine (R00903, EC 5.1.1.10). Catalysed by amino-acid racemase: YPD4_2531; amino-acid racemase: alr (YPD4_2054).
* D-Cysteine => Pyruvate. D-Cysteine + H2O <=> Hydrogen sulfide + Ammonia + Pyruvate (R01874, EC 4.4.1.15). Catalysed by D-cysteine desulfhydrase: YPD4_1636.
* L-Cystine => Thiocysteine. L-Cystine + H2O <=> Pyruvate + Ammonia + Thiocysteine (R02408, EC 4.4.1.13). Catalysed by cysteine-S-conjugate beta-lyase: metC; cysteine-S-conjugate beta-lyase: YPD4_2633.
* L-Serine => Dehydroalanine. L-Serine <=> Dehydroalanine + H2O (R00590, EC 4.3.1.17). Catalysed by L-serine dehydratase: YPD4_1569.
* O-Phospho-L-serine <=> 3-Phosphonooxypyruvate. O-Phospho-L-serine + 2-Oxoglutarate <=> 3-Phosphonooxypyruvate + L-Glutamate (R04173, EC 2.6.1.52). Catalysed by phosphoserine aminotransferase: YPD4_1233.
* 3-Phosphonooxypyruvate <=> 3-Phospho-D-glycerate. 3-Phospho-D-glycerate + NAD+ <=> 3-Phosphonooxypyruvate + NADH + H+ (R01513, EC 1.1.1.95). Catalysed by D-3-phosphoglycerate dehydrogenase / 2-oxoglutarate reductase: serA (YPD4_0767), YPD4_1138.
* O-Phospho-L-serine => L-Cysteine. O-Phospho-L-serine + Hydrogen sulfide <=> L-Cysteine + Orthophosphate (R07274, EC 2.5.1.47). Catalysed by cysteine synthase: YPD4_2758, cysK, YPD4_3536.
* O-Acetyl-L-serine => S-Sulfo-L-cysteine. O-Acetyl-L-serine + Thiosulfate <=> S-Sulfo-L-cysteine + Acetate (R03132, EC 2.5.1.144). Catalysed by S-sulfo-L-cysteine synthase (O-acetyl-L-serine-dependent): cysM (YPD4_2638).
* L-Methionine S-oxide => L-Methionine. L-Methionine + Thioredoxin disulfide + H2O <=> L-Methionine S-oxide + Thioredoxin (R02025, EC 1.8.4.14). Catalysed by L-methionine (R)-S-oxide reductase: YPD4_1512.
* (2R)-3-Sulfolactate <=> 3-Sulfopyruvate. (2R)-3-Sulfolactate + NAD+ <=> 3-Sulfopyruvate + NADH + H+ (R07136, EC 1.1.1.37). Catalysed by malate dehydrogenase: mdh (YPD4_3237).

The pathway described above: Cysteine and methionine metabolism - Yersinia pestis D106004
KEGG pathway ypd00270
Class: Metabolism > Amino acid metabolism

## Modules complete in this genome
* Cysteine biosynthesis, serine => cysteine (M00021)
* Methionine biosynthesis, aspartate => homoserine => methionine (M00017)
